Membrane-associated phosphatidylinositol transfer protein 3 (gene PITPNM3, UniProt Q9BZ71, HMDBP07338, locus 17p13); also called NIR-1, PITPnm 3, Phosphatidylinositol transfer protein, membrane-associated 3, Pyk2 N-terminal domain-interacting receptor 1 (part 2 of 10)

Organism: Homo sapiens

Associated metabolites
PC(20:0/22:5(4Z,7Z,10Z,13Z,16Z)); PC(20:0/22:5(7Z,10Z,13Z,16Z,19Z)); PC(20:0/22:6(4Z,7Z,10Z,13Z,16Z,19Z)); PC(20:0/24:0); PC(20:0/24:1(15Z)); PC(20:0/P-16:0); PC(20:0/P-18:0); PC(20:0/P-18:1(11Z)); PC(20:0/P-18:1(9Z)); PC(20:1(11Z)/14:0); PC(20:1(11Z)/14:1(9Z)); PC(20:1(11Z)/15:0); PC(20:1(11Z)/16:0); PC(20:1(11Z)/16:1(9Z)); PC(20:1(11Z)/18:0); PC(20:1(11Z)/18:1(11Z)); PC(20:1(11Z)/18:1(9Z)); PC(20:1(11Z)/18:2(9Z,12Z)); PC(20:1(11Z)/18:3(6Z,9Z,12Z)); PC(20:1(11Z)/18:3(9Z,12Z,15Z)); PC(20:1(11Z)/18:4(6Z,9Z,12Z,15Z)); PC(20:1(11Z)/20:0); PC(20:1(11Z)/20:1(11Z)); PC(20:1(11Z)/20:2(11Z,14Z)); PC(20:1(11Z)/20:3(5Z,8Z,11Z)); PC(20:1(11Z)/20:3(8Z,11Z,14Z)); PC(20:1(11Z)/20:4(5Z,8Z,11Z,14Z)); PC(20:1(11Z)/20:4(8Z,11Z,14Z,17Z)); PC(20:1(11Z)/20:5(5Z,8Z,11Z,14Z,17Z)); PC(20:1(11Z)/22:0); PC(20:1(11Z)/22:1(13Z)); PC(20:1(11Z)/22:2(13Z,16Z)); PC(20:1(11Z)/22:4(7Z,10Z,13Z,16Z)); PC(20:1(11Z)/22:5(4Z,7Z,10Z,13Z,16Z)); PC(20:1(11Z)/22:5(7Z,10Z,13Z,16Z,19Z)); PC(20:1(11Z)/22:6(4Z,7Z,10Z,13Z,16Z,19Z)); PC(20:1(11Z)/24:0); PC(20:1(11Z)/24:1(15Z)); PC(20:1(11Z)/P-16:0); PC(20:1(11Z)/P-18:0); PC(20:1(11Z)/P-18:1(11Z)); PC(20:1(11Z)/P-18:1(9Z)); PC(20:2(11Z,14Z)/14:0); PC(20:2(11Z,14Z)/14:1(9Z)); PC(20:2(11Z,14Z)/15:0); PC(20:2(11Z,14Z)/16:0); PC(20:2(11Z,14Z)/16:1(9Z)); PC(20:2(11Z,14Z)/18:0); PC(20:2(11Z,14Z)/18:1(11Z)); PC(20:2(11Z,14Z)/18:1(9Z)); PC(20:2(11Z,14Z)/18:2(9Z,12Z)); PC(20:2(11Z,14Z)/18:3(6Z,9Z,12Z)); PC(20:2(11Z,14Z)/18:3(9Z,12Z,15Z)); PC(20:2(11Z,14Z)/18:4(6Z,9Z,12Z,15Z)); PC(20:2(11Z,14Z)/20:0); PC(20:2(11Z,14Z)/20:1(11Z)); PC(20:2(11Z,14Z)/20:2(11Z,14Z)); PC(20:2(11Z,14Z)/20:3(5Z,8Z,11Z)); PC(20:2(11Z,14Z)/20:3(8Z,11Z,14Z)); PC(20:2(11Z,14Z)/20:4(5Z,8Z,11Z,14Z)); PC(20:2(11Z,14Z)/20:4(8Z,11Z,14Z,17Z)); PC(20:2(11Z,14Z)/20:5(5Z,8Z,11Z,14Z,17Z)); PC(20:2(11Z,14Z)/22:0); PC(20:2(11Z,14Z)/22:1(13Z)); PC(20:2(11Z,14Z)/22:2(13Z,16Z)); PC(20:2(11Z,14Z)/22:4(7Z,10Z,13Z,16Z)); PC(20:2(11Z,14Z)/22:5(4Z,7Z,10Z,13Z,16Z)); PC(20:2(11Z,14Z)/22:5(7Z,10Z,13Z,16Z,19Z)); PC(20:2(11Z,14Z)/22:6(4Z,7Z,10Z,13Z,16Z,19Z)); PC(20:2(11Z,14Z)/24:0); PC(20:2(11Z,14Z)/24:1(15Z)); PC(20:2(11Z,14Z)/P-16:0); PC(20:2(11Z,14Z)/P-18:0); PC(20:2(11Z,14Z)/P-18:1(11Z)); PC(20:2(11Z,14Z)/P-18:1(9Z)); PC(20:3(5Z,8Z,11Z)/14:0); PC(20:3(5Z,8Z,11Z)/14:1(9Z)); PC(20:3(5Z,8Z,11Z)/15:0); PC(20:3(5Z,8Z,11Z)/16:0); PC(20:3(5Z,8Z,11Z)/16:1(9Z)); PC(20:3(5Z,8Z,11Z)/18:0); PC(20:3(5Z,8Z,11Z)/18:1(11Z)); PC(20:3(5Z,8Z,11Z)/18:1(9Z)); PC(20:3(5Z,8Z,11Z)/18:2(9Z,12Z)); PC(20:3(5Z,8Z,11Z)/18:3(6Z,9Z,12Z)); PC(20:3(5Z,8Z,11Z)/18:3(9Z,12Z,15Z)); PC(20:3(5Z,8Z,11Z)/18:4(6Z,9Z,12Z,15Z)); PC(20:3(5Z,8Z,11Z)/20:0); PC(20:3(5Z,8Z,11Z)/20:1(11Z)); PC(20:3(5Z,8Z,11Z)/20:2(11Z,14Z)); PC(20:3(5Z,8Z,11Z)/20:3(5Z,8Z,11Z)); PC(20:3(5Z,8Z,11Z)/20:3(8Z,11Z,14Z)); PC(20:3(5Z,8Z,11Z)/20:4(5Z,8Z,11Z,14Z)); PC(20:3(5Z,8Z,11Z)/20:4(8Z,11Z,14Z,17Z)); PC(20:3(5Z,8Z,11Z)/20:5(5Z,8Z,11Z,14Z,17Z)); PC(20:3(5Z,8Z,11Z)/22:0); PC(20:3(5Z,8Z,11Z)/22:1(13Z)); PC(20:3(5Z,8Z,11Z)/22:2(13Z,16Z)); PC(20:3(5Z,8Z,11Z)/22:4(7Z,10Z,13Z,16Z)); PC(20:3(5Z,8Z,11Z)/22:5(4Z,7Z,10Z,13Z,16Z)); PC(20:3(5Z,8Z,11Z)/22:5(7Z,10Z,13Z,16Z,19Z)); PC(20:3(5Z,8Z,11Z)/22:6(4Z,7Z,10Z,13Z,16Z,19Z)); PC(20:3(5Z,8Z,11Z)/24:0); PC(20:3(5Z,8Z,11Z)/24:1(15Z)); PC(20:3(5Z,8Z,11Z)/P-16:0); PC(20:3(5Z,8Z,11Z)/P-18:0); PC(20:3(5Z,8Z,11Z)/P-18:1(11Z)); PC(20:3(5Z,8Z,11Z)/P-18:1(9Z)); PC(20:3(8Z,11Z,14Z)/14:0); PC(20:3(8Z,11Z,14Z)/14:1(9Z)); PC(20:3(8Z,11Z,14Z)/15:0); PC(20:3(8Z,11Z,14Z)/16:0); PC(20:3(8Z,11Z,14Z)/16:1(9Z)); PC(20:3(8Z,11Z,14Z)/18:0); PC(20:3(8Z,11Z,14Z)/18:1(11Z)); PC(20:3(8Z,11Z,14Z)/18:1(9Z)); PC(20:3(8Z,11Z,14Z)/18:2(9Z,12Z)); PC(20:3(8Z,11Z,14Z)/18:3(6Z,9Z,12Z)); PC(20:3(8Z,11Z,14Z)/18:3(9Z,12Z,15Z)); PC(20:3(8Z,11Z,14Z)/18:4(6Z,9Z,12Z,15Z)); PC(20:3(8Z,11Z,14Z)/20:0); PC(20:3(8Z,11Z,14Z)/20:2(11Z,14Z)); PC(20:3(8Z,11Z,14Z)/20:3(5Z,8Z,11Z)); PC(20:3(8Z,11Z,14Z)/20:3(8Z,11Z,14Z)); PC(20:3(8Z,11Z,14Z)/20:4(5Z,8Z,11Z,14Z)); PC(20:3(8Z,11Z,14Z)/20:4(8Z,11Z,14Z,17Z)); PC(20:3(8Z,11Z,14Z)/20:5(5Z,8Z,11Z,14Z,17Z)); PC(20:3(8Z,11Z,14Z)/22:0); PC(20:3(8Z,11Z,14Z)/22:1(13Z)); PC(20:3(8Z,11Z,14Z)/22:2(13Z,16Z)); PC(20:3(8Z,11Z,14Z)/22:4(7Z,10Z,13Z,16Z)); PC(20:3(8Z,11Z,14Z)/22:5(4Z,7Z,10Z,13Z,16Z)); PC(20:3(8Z,11Z,14Z)/22:5(7Z,10Z,13Z,16Z,19Z)); PC(20:3(8Z,11Z,14Z)/22:6(4Z,7Z,10Z,13Z,16Z,19Z)); PC(20:3(8Z,11Z,14Z)/24:0); PC(20:3(8Z,11Z,14Z)/24:1(15Z)); PC(20:3(8Z,11Z,14Z)/P-16:0); PC(20:3(8Z,11Z,14Z)/P-18:0); PC(20:3(8Z,11Z,14Z)/P-18:1(11Z)); PC(20:3(8Z,11Z,14Z)/P-18:1(9Z)); PC(20:4(5Z,8Z,11Z,14Z)/14:0); PC(20:4(5Z,8Z,11Z,14Z)/14:1(9Z)); PC(20:4(5Z,8Z,11Z,14Z)/15:0); PC(20:4(5Z,8Z,11Z,14Z)/16:0); PC(20:4(5Z,8Z,11Z,14Z)/16:1(9Z)); PC(20:4(5Z,8Z,11Z,14Z)/18:0); PC(20:4(5Z,8Z,11Z,14Z)/18:1(11Z)); PC(20:4(5Z,8Z,11Z,14Z)/18:1(9Z)); PC(20:4(5Z,8Z,11Z,14Z)/18:2(9Z,12Z)); PC(20:4(5Z,8Z,11Z,14Z)/18:3(6Z,9Z,12Z)); PC(20:4(5Z,8Z,11Z,14Z)/18:3(9Z,12Z,15Z)); PC(20:4(5Z,8Z,11Z,14Z)/18:4(6Z,9Z,12Z,15Z)); PC(20:4(5Z,8Z,11Z,14Z)/20:0); PC(20:4(5Z,8Z,11Z,14Z)/20:1(11Z)); PC(20:4(5Z,8Z,11Z,14Z)/20:2(11Z,14Z)); PC(20:4(5Z,8Z,11Z,14Z)/20:3(5Z,8Z,11Z)); PC(20:4(5Z,8Z,11Z,14Z)/20:3(8Z,11Z,14Z)); PC(20:4(5Z,8Z,11Z,14Z)/20:4(5Z,8Z,11Z,14Z)); PC(20:4(5Z,8Z,11Z,14Z)/20:4(8Z,11Z,14Z,17Z)); PC(20:4(5Z,8Z,11Z,14Z)/20:5(5Z,8Z,11Z,14Z,17Z)); PC(20:4(5Z,8Z,11Z,14Z)/22:0); PC(20:4(5Z,8Z,11Z,14Z)/22:1(13Z)); PC(20:4(5Z,8Z,11Z,14Z)/22:2(13Z,16Z)); PC(20:4(5Z,8Z,11Z,14Z)/22:4(7Z,10Z,13Z,16Z)); PC(20:4(5Z,8Z,11Z,14Z)/22:5(4Z,7Z,10Z,13Z,16Z)); PC(20:4(5Z,8Z,11Z,14Z)/22:5(7Z,10Z,13Z,16Z,19Z)); PC(20:4(5Z,8Z,11Z,14Z)/22:6(4Z,7Z,10Z,13Z,16Z,19Z)); PC(20:4(5Z,8Z,11Z,14Z)/24:0); PC(20:4(5Z,8Z,11Z,14Z)/24:1(15Z)); PC(20:4(5Z,8Z,11Z,14Z)/P-16:0); PC(20:4(5Z,8Z,11Z,14Z)/P-18:0); PC(20:4(5Z,8Z,11Z,14Z)/P-18:1(11Z)); PC(20:4(5Z,8Z,11Z,14Z)/P-18:1(9Z)); PC(20:4(8Z,11Z,14Z,17Z)/14:0); PC(20:4(8Z,11Z,14Z,17Z)/14:1(9Z)); PC(20:4(8Z,11Z,14Z,17Z)/15:0); PC(20:4(8Z,11Z,14Z,17Z)/16:0); PC(20:4(8Z,11Z,14Z,17Z)/16:1(9Z)); PC(20:4(8Z,11Z,14Z,17Z)/18:0); PC(20:4(8Z,11Z,14Z,17Z)/18:1(11Z)); PC(20:4(8Z,11Z,14Z,17Z)/18:1(9Z)); PC(20:4(8Z,11Z,14Z,17Z)/18:2(9Z,12Z)); PC(20:4(8Z,11Z,14Z,17Z)/18:3(6Z,9Z,12Z)); PC(20:4(8Z,11Z,14Z,17Z)/18:3(9Z,12Z,15Z)); PC(20:4(8Z,11Z,14Z,17Z)/18:4(6Z,9Z,12Z,15Z)); PC(20:4(8Z,11Z,14Z,17Z)/20:0); PC(20:4(8Z,11Z,14Z,17Z)/20:1(11Z)); PC(20:4(8Z,11Z,14Z,17Z)/20:2(11Z,14Z)); PC(20:4(8Z,11Z,14Z,17Z)/20:3(5Z,8Z,11Z)); PC(20:4(8Z,11Z,14Z,17Z)/20:3(8Z,11Z,14Z)); PC(20:4(8Z,11Z,14Z,17Z)/20:4(5Z,8Z,11Z,14Z)); PC(20:4(8Z,11Z,14Z,17Z)/20:4(8Z,11Z,14Z,17Z)); PC(20:4(8Z,11Z,14Z,17Z)/20:5(5Z,8Z,11Z,14Z,17Z)); PC(20:4(8Z,11Z,14Z,17Z)/22:0); PC(20:4(8Z,11Z,14Z,17Z)/22:1(13Z)); PC(20:4(8Z,11Z,14Z,17Z)/22:2(13Z,16Z)); PC(20:4(8Z,11Z,14Z,17Z)/22:4(7Z,10Z,13Z,16Z)); PC(20:4(8Z,11Z,14Z,17Z)/22:5(4Z,7Z,10Z,13Z,16Z)); PC(20:4(8Z,11Z,14Z,17Z)/22:5(7Z,10Z,13Z,16Z,19Z)); PC(20:4(8Z,11Z,14Z,17Z)/22:6(4Z,7Z,10Z,13Z,16Z,19Z)); PC(20:4(8Z,11Z,14Z,17Z)/24:0); PC(20:4(8Z,11Z,14Z,17Z)/24:1(15Z)); PC(20:4(8Z,11Z,14Z,17Z)/P-16:0); PC(20:4(8Z,11Z,14Z,17Z)/P-18:0); PC(20:4(8Z,11Z,14Z,17Z)/P-18:1(11Z)); PC(20:4(8Z,11Z,14Z,17Z)/P-18:1(9Z)); PC(20:5(5Z,8Z,11Z,14Z,17Z)/14:0); PC(20:5(5Z,8Z,11Z,14Z,17Z)/14:1(9Z)); PC(20:5(5Z,8Z,11Z,14Z,17Z)/15:0); PC(20:5(5Z,8Z,11Z,14Z,17Z)/16:0); PC(20:5(5Z,8Z,11Z,14Z,17Z)/16:1(9Z)); PC(20:5(5Z,8Z,11Z,14Z,17Z)/18:0); PC(20:5(5Z,8Z,11Z,14Z,17Z)/18:1(11Z)); PC(20:5(5Z,8Z,11Z,14Z,17Z)/18:1(9Z)); PC(20:5(5Z,8Z,11Z,14Z,17Z)/18:2(9Z,12Z)); PC(20:5(5Z,8Z,11Z,14Z,17Z)/18:3(6Z,9Z,12Z)); PC(20:5(5Z,8Z,11Z,14Z,17Z)/18:3(9Z,12Z,15Z)); PC(20:5(5Z,8Z,11Z,14Z,17Z)/18:4(6Z,9Z,12Z,15Z)); PC(20:5(5Z,8Z,11Z,14Z,17Z)/20:0); PC(20:5(5Z,8Z,11Z,14Z,17Z)/20:1(11Z)); PC(20:5(5Z,8Z,11Z,14Z,17Z)/20:2(11Z,14Z)); PC(20:5(5Z,8Z,11Z,14Z,17Z)/20:3(5Z,8Z,11Z)); PC(20:5(5Z,8Z,11Z,14Z,17Z)/20:3(8Z,11Z,14Z)); PC(20:5(5Z,8Z,11Z,14Z,17Z)/20:4(5Z,8Z,11Z,14Z)); PC(20:5(5Z,8Z,11Z,14Z,17Z)/20:4(8Z,11Z,14Z,17Z)); PC(20:5(5Z,8Z,11Z,14Z,17Z)/20:5(5Z,8Z,11Z,14Z,17Z)); PC(20:5(5Z,8Z,11Z,14Z,17Z)/22:0); PC(20:5(5Z,8Z,11Z,14Z,17Z)/22:1(13Z)); PC(20:5(5Z,8Z,11Z,14Z,17Z)/22:2(13Z,16Z)); PC(20:5(5Z,8Z,11Z,14Z,17Z)/22:4(7Z,10Z,13Z,16Z)); PC(20:5(5Z,8Z,11Z,14Z,17Z)/22:5(4Z,7Z,10Z,13Z,16Z)); PC(20:5(5Z,8Z,11Z,14Z,17Z)/22:5(7Z,10Z,13Z,16Z,19Z)); PC(20:5(5Z,8Z,11Z,14Z,17Z)/22:6(4Z,7Z,10Z,13Z,16Z,19Z)); PC(20:5(5Z,8Z,11Z,14Z,17Z)/24:0); PC(20:5(5Z,8Z,11Z,14Z,17Z)/24:1(15Z)); PC(20:5(5Z,8Z,11Z,14Z,17Z)/P-16:0); PC(20:5(5Z,8Z,11Z,14Z,17Z)/P-18:0); PC(20:5(5Z,8Z,11Z,14Z,17Z)/P-18:1(11Z)); PC(20:5(5Z,8Z,11Z,14Z,17Z)/P-18:1(9Z)); PC(22:0/14:0); PC(22:0/14:1(9Z)); PC(22:0/15:0); PC(22:0/16:0); PC(22:0/16:1(9Z)); PC(22:0/18:0); PC(22:0/18:1(11Z)); PC(22:0/18:1(9Z)); PC(22:0/18:2(9Z,12Z)); PC(22:0/18:3(6Z,9Z,12Z)); PC(22:0/18:3(9Z,12Z,15Z)); PC(22:0/18:4(6Z,9Z,12Z,15Z)); PC(22:0/20:0); PC(22:0/20:1(11Z)); PC(22:0/20:2(11Z,14Z)); PC(22:0/20:3(5Z,8Z,11Z)); PC(22:0/20:3(8Z,11Z,14Z)); PC(22:0/20:4(5Z,8Z,11Z,14Z)); PC(22:0/20:4(8Z,11Z,14Z,17Z)); PC(22:0/20:5(5Z,8Z,11Z,14Z,17Z)); PC(22:0/22:0); PC(22:0/22:1(13Z)); PC(22:0/22:2(13Z,16Z)); PC(22:0/22:4(7Z,10Z,13Z,16Z)); PC(22:0/22:5(4Z,7Z,10Z,13Z,16Z)); PC(22:0/22:5(7Z,10Z,13Z,16Z,19Z)); PC(22:0/22:6(4Z,7Z,10Z,13Z,16Z,19Z)); PC(22:0/24:0); PC(22:0/24:1(15Z)); PC(22:0/P-16:0); PC(22:0/P-18:0); PC(22:0/P-18:1(11Z)); PC(22:0/P-18:1(9Z)); PC(22:1(13Z)/14:0); PC(22:1(13Z)/14:1(9Z)); PC(22:1(13Z)/15:0); PC(22:1(13Z)/16:0); PC(22:1(13Z)/16:1(9Z)); PC(22:1(13Z)/18:0); PC(22:1(13Z)/18:1(9Z)); PC(22:1(13Z)/18:2(9Z,12Z)); PC(22:1(13Z)/18:3(6Z,9Z,12Z)); PC(22:1(13Z)/18:3(9Z,12Z,15Z)); PC(22:1(13Z)/18:4(6Z,9Z,12Z,15Z)); PC(22:1(13Z)/20:0); PC(22:1(13Z)/20:1(11Z)); PC(22:1(13Z)/20:2(11Z,14Z)); PC(22:1(13Z)/20:3(5Z,8Z,11Z)); PC(22:1(13Z)/20:3(8Z,11Z,14Z)); PC(22:1(13Z)/20:4(5Z,8Z,11Z,14Z)); PC(22:1(13Z)/20:4(8Z,11Z,14Z,17Z)); PC(22:1(13Z)/20:5(5Z,8Z,11Z,14Z,17Z)); PC(22:1(13Z)/22:0); PC(22:1(13Z)/22:1(13Z)); PC(22:1(13Z)/22:2(13Z,16Z)); PC(22:1(13Z)/22:4(7Z,10Z,13Z,16Z)); PC(22:1(13Z)/22:5(4Z,7Z,10Z,13Z,16Z)); PC(22:1(13Z)/22:5(7Z,10Z,13Z,16Z,19Z)); PC(22:1(13Z)/22:6(4Z,7Z,10Z,13Z,16Z,19Z)); PC(22:1(13Z)/24:0); PC(22:1(13Z)/24:1(15Z)); PC(22:1(13Z)/P-16:0); PC(22:1(13Z)/P-18:0); PC(22:1(13Z)/P-18:1(11Z)); PC(22:1(13Z)/P-18:1(9Z)); PC(22:2(13Z,16Z)/14:0); PC(22:2(13Z,16Z)/14:1(9Z)); PC(22:2(13Z,16Z)/15:0); PC(22:2(13Z,16Z)/16:0); PC(22:2(13Z,16Z)/16:1(9Z)); PC(22:2(13Z,16Z)/18:0); PC(22:2(13Z,16Z)/18:1(11Z)); PC(22:2(13Z,16Z)/18:1(9Z)); PC(22:2(13Z,16Z)/18:2(9Z,12Z)); PC(22:2(13Z,16Z)/18:3(6Z,9Z,12Z)); PC(22:2(13Z,16Z)/18:3(9Z,12Z,15Z)); PC(22:2(13Z,16Z)/18:4(6Z,9Z,12Z,15Z)); PC(22:2(13Z,16Z)/20:0); PC(22:2(13Z,16Z)/20:1(11Z)); PC(22:2(13Z,16Z)/20:2(11Z,14Z)); PC(22:2(13Z,16Z)/20:3(5Z,8Z,11Z)); PC(22:2(13Z,16Z)/20:3(8Z,11Z,14Z)); PC(22:2(13Z,16Z)/20:4(5Z,8Z,11Z,14Z)); PC(22:2(13Z,16Z)/20:4(8Z,11Z,14Z,17Z)); PC(22:2(13Z,16Z)/20:5(5Z,8Z,11Z,14Z,17Z)); PC(22:2(13Z,16Z)/22:0); PC(22:2(13Z,16Z)/22:1(13Z)); PC(22:2(13Z,16Z)/22:2(13Z,16Z)); PC(22:2(13Z,16Z)/22:4(7Z,10Z,13Z,16Z)); PC(22:2(13Z,16Z)/22:5(4Z,7Z,10Z,13Z,16Z)); PC(22:2(13Z,16Z)/22:5(7Z,10Z,13Z,16Z,19Z)); PC(22:2(13Z,16Z)/22:6(4Z,7Z,10Z,13Z,16Z,19Z)); PC(22:2(13Z,16Z)/24:0); PC(22:2(13Z,16Z)/24:1(15Z)); PC(22:2(13Z,16Z)/P-16:0); PC(22:2(13Z,16Z)/P-18:0); PC(22:2(13Z,16Z)/P-18:1(11Z)); PC(22:2(13Z,16Z)/P-18:1(9Z)); PC(22:4(7Z,10Z,13Z,16Z)/14:0); PC(22:4(7Z,10Z,13Z,16Z)/14:1(9Z)); PC(22:4(7Z,10Z,13Z,16Z)/15:0); PC(22:4(7Z,10Z,13Z,16Z)/16:0); PC(22:4(7Z,10Z,13Z,16Z)/16:1(9Z)); PC(22:4(7Z,10Z,13Z,16Z)/18:0); PC(22:4(7Z,10Z,13Z,16Z)/18:1(11Z)); PC(22:4(7Z,10Z,13Z,16Z)/18:1(9Z)); PC(22:4(7Z,10Z,13Z,16Z)/18:2(9Z,12Z)); PC(22:4(7Z,10Z,13Z,16Z)/18:3(6Z,9Z,12Z)); PC(22:4(7Z,10Z,13Z,16Z)/18:3(9Z,12Z,15Z)); PC(22:4(7Z,10Z,13Z,16Z)/18:4(6Z,9Z,12Z,15Z)); PC(22:4(7Z,10Z,13Z,16Z)/20:0); PC(22:4(7Z,10Z,13Z,16Z)/20:1(11Z)); PC(22:4(7Z,10Z,13Z,16Z)/20:2(11Z,14Z)); PC(22:4(7Z,10Z,13Z,16Z)/20:3(5Z,8Z,11Z)); PC(22:4(7Z,10Z,13Z,16Z)/20:3(8Z,11Z,14Z)); PC(22:4(7Z,10Z,13Z,16Z)/20:4(5Z,8Z,11Z,14Z)); PC(22:4(7Z,10Z,13Z,16Z)/20:4(8Z,11Z,14Z,17Z)); PC(22:4(7Z,10Z,13Z,16Z)/20:5(5Z,8Z,11Z,14Z,17Z)); PC(22:4(7Z,10Z,13Z,16Z)/22:0); PC(22:4(7Z,10Z,13Z,16Z)/22:1(13Z)); PC(22:4(7Z,10Z,13Z,16Z)/22:2(13Z,16Z)); PC(22:4(7Z,10Z,13Z,16Z)/22:4(7Z,10Z,13Z,16Z)); PC(22:4(7Z,10Z,13Z,16Z)/22:5(4Z,7Z,10Z,13Z,16Z)); PC(22:4(7Z,10Z,13Z,16Z)/22:5(7Z,10Z,13Z,16Z,19Z)); PC(22:4(7Z,10Z,13Z,16Z)/22:6(4Z,7Z,10Z,13Z,16Z,19Z)); PC(22:4(7Z,10Z,13Z,16Z)/24:0); PC(22:4(7Z,10Z,13Z,16Z)/24:1(15Z)); PC(22:4(7Z,10Z,13Z,16Z)/P-16:0); PC(22:4(7Z,10Z,13Z,16Z)/P-18:0); PC(22:4(7Z,10Z,13Z,16Z)/P-18:1(11Z)); PC(22:4(7Z,10Z,13Z,16Z)/P-18:1(9Z)); PC(22:5(4Z,7Z,10Z,13Z,16Z)/14:0); PC(22:5(4Z,7Z,10Z,13Z,16Z)/14:1(9Z)); PC(22:5(4Z,7Z,10Z,13Z,16Z)/15:0); PC(22:5(4Z,7Z,10Z,13Z,16Z)/16:0); PC(22:5(4Z,7Z,10Z,13Z,16Z)/16:1(9Z)); PC(22:5(4Z,7Z,10Z,13Z,16Z)/18:0); PC(22:5(4Z,7Z,10Z,13Z,16Z)/18:1(11Z)); PC(22:5(4Z,7Z,10Z,13Z,16Z)/18:1(9Z)); PC(22:5(4Z,7Z,10Z,13Z,16Z)/18:2(9Z,12Z)); PC(22:5(4Z,7Z,10Z,13Z,16Z)/18:3(6Z,9Z,12Z)); PC(22:5(4Z,7Z,10Z,13Z,16Z)/18:3(9Z,12Z,15Z)); PC(22:5(4Z,7Z,10Z,13Z,16Z)/18:4(6Z,9Z,12Z,15Z)); PC(22:5(4Z,7Z,10Z,13Z,16Z)/20:0); PC(22:5(4Z,7Z,10Z,13Z,16Z)/20:1(11Z)); PC(22:5(4Z,7Z,10Z,13Z,16Z)/20:2(11Z,14Z)); PC(22:5(4Z,7Z,10Z,13Z,16Z)/20:3(5Z,8Z,11Z)); PC(22:5(4Z,7Z,10Z,13Z,16Z)/20:3(8Z,11Z,14Z)); PC(22:5(4Z,7Z,10Z,13Z,16Z)/20:4(5Z,8Z,11Z,14Z)); PC(22:5(4Z,7Z,10Z,13Z,16Z)/20:4(8Z,11Z,14Z,17Z)); PC(22:5(4Z,7Z,10Z,13Z,16Z)/20:5(5Z,8Z,11Z,14Z,17Z)); PC(22:5(4Z,7Z,10Z,13Z,16Z)/22:0); PC(22:5(4Z,7Z,10Z,13Z,16Z)/22:1(13Z)); PC(22:5(4Z,7Z,10Z,13Z,16Z)/22:2(13Z,16Z)); PC(22:5(4Z,7Z,10Z,13Z,16Z)/22:4(7Z,10Z,13Z,16Z)); PC(22:5(4Z,7Z,10Z,13Z,16Z)/22:5(4Z,7Z,10Z,13Z,16Z)); PC(22:5(4Z,7Z,10Z,13Z,16Z)/22:5(7Z,10Z,13Z,16Z,19Z)); PC(22:5(4Z,7Z,10Z,13Z,16Z)/22:6(4Z,7Z,10Z,13Z,16Z,19Z)); PC(22:5(4Z,7Z,10Z,13Z,16Z)/24:0); PC(22:5(4Z,7Z,10Z,13Z,16Z)/24:1(15Z)); PC(22:5(4Z,7Z,10Z,13Z,16Z)/P-16:0); PC(22:5(4Z,7Z,10Z,13Z,16Z)/P-18:0); PC(22:5(4Z,7Z,10Z,13Z,16Z)/P-18:1(11Z)); PC(22:5(4Z,7Z,10Z,13Z,16Z)/P-18:1(9Z)); PC(22:5(7Z,10Z,13Z,16Z,19Z)/14:0); PC(22:5(7Z,10Z,13Z,16Z,19Z)/14:1(9Z)); PC(22:5(7Z,10Z,13Z,16Z,19Z)/15:0); PC(22:5(7Z,10Z,13Z,16Z,19Z)/16:0); PC(22:5(7Z,10Z,13Z,16Z,19Z)/16:1(9Z)); PC(22:5(7Z,10Z,13Z,16Z,19Z)/18:0); PC(22:5(7Z,10Z,13Z,16Z,19Z)/18:1(11Z)); PC(22:5(7Z,10Z,13Z,16Z,19Z)/18:1(9Z)); PC(22:5(7Z,10Z,13Z,16Z,19Z)/18:2(9Z,12Z)); PC(22:5(7Z,10Z,13Z,16Z,19Z)/18:3(6Z,9Z,12Z)); PC(22:5(7Z,10Z,13Z,16Z,19Z)/18:3(9Z,12Z,15Z)); PC(22:5(7Z,10Z,13Z,16Z,19Z)/18:4(6Z,9Z,12Z,15Z)); PC(22:5(7Z,10Z,13Z,16Z,19Z)/20:0); PC(22:5(7Z,10Z,13Z,16Z,19Z)/20:1(11Z)); PC(22:5(7Z,10Z,13Z,16Z,19Z)/20:2(11Z,14Z)); PC(22:5(7Z,10Z,13Z,16Z,19Z)/20:3(5Z,8Z,11Z)); PC(22:5(7Z,10Z,13Z,16Z,19Z)/20:3(8Z,11Z,14Z)); PC(22:5(7Z,10Z,13Z,16Z,19Z)/20:4(5Z,8Z,11Z,14Z)); PC(22:5(7Z,10Z,13Z,16Z,19Z)/20:4(8Z,11Z,14Z,17Z)); PC(22:5(7Z,10Z,13Z,16Z,19Z)/20:5(5Z,8Z,11Z,14Z,17Z)); PC(22:5(7Z,10Z,13Z,16Z,19Z)/22:0); PC(22:5(7Z,10Z,13Z,16Z,19Z)/22:1(13Z)); PC(22:5(7Z,10Z,13Z,16Z,19Z)/22:2(13Z,16Z)); PC(22:5(7Z,10Z,13Z,16Z,19Z)/22:4(7Z,10Z,13Z,16Z)); PC(22:5(7Z,10Z,13Z,16Z,19Z)/22:5(4Z,7Z,10Z,13Z,16Z)); PC(22:5(7Z,10Z,13Z,16Z,19Z)/22:5(7Z,10Z,13Z,16Z,19Z)); PC(22:5(7Z,10Z,13Z,16Z,19Z)/22:6(4Z,7Z,10Z,13Z,16Z,19Z)); PC(22:5(7Z,10Z,13Z,16Z,19Z)/24:0); PC(22:5(7Z,10Z,13Z,16Z,19Z)/24:1(15Z)); PC(22:5(7Z,10Z,13Z,16Z,19Z)/P-16:0); PC(22:5(7Z,10Z,13Z,16Z,19Z)/P-18:0); PC(22:5(7Z,10Z,13Z,16Z,19Z)/P-18:1(11Z)); PC(22:5(7Z,10Z,13Z,16Z,19Z)/P-18:1(9Z)); PC(22:6(4Z,7Z,10Z,13Z,16Z,19Z)/14:0); PC(22:6(4Z,7Z,10Z,13Z,16Z,19Z)/14:1(9Z)); PC(22:6(4Z,7Z,10Z,13Z,16Z,19Z)/15:0); PC(22:6(4Z,7Z,10Z,13Z,16Z,19Z)/16:0); PC(22:6(4Z,7Z,10Z,13Z,16Z,19Z)/16:1(9Z)); PC(22:6(4Z,7Z,10Z,13Z,16Z,19Z)/18:0); PC(22:6(4Z,7Z,10Z,13Z,16Z,19Z)/18:1(11Z)); PC(22:6(4Z,7Z,10Z,13Z,16Z,19Z)/18:1(9Z)); PC(22:6(4Z,7Z,10Z,13Z,16Z,19Z)/18:2(9Z,12Z)); PC(22:6(4Z,7Z,10Z,13Z,16Z,19Z)/18:3(6Z,9Z,12Z)); PC(22:6(4Z,7Z,10Z,13Z,16Z,19Z)/18:3(9Z,12Z,15Z)); PC(22:6(4Z,7Z,10Z,13Z,16Z,19Z)/18:4(6Z,9Z,12Z,15Z)); PC(22:6(4Z,7Z,10Z,13Z,16Z,19Z)/20:0); PC(22:6(4Z,7Z,10Z,13Z,16Z,19Z)/20:1(11Z)); PC(22:6(4Z,7Z,10Z,13Z,16Z,19Z)/20:2(11Z,14Z)); PC(22:6(4Z,7Z,10Z,13Z,16Z,19Z)/20:3(5Z,8Z,11Z)); PC(22:6(4Z,7Z,10Z,13Z,16Z,19Z)/20:3(8Z,11Z,14Z)); PC(22:6(4Z,7Z,10Z,13Z,16Z,19Z)/20:4(5Z,8Z,11Z,14Z)); PC(22:6(4Z,7Z,10Z,13Z,16Z,19Z)/20:4(8Z,11Z,14Z,17Z)); PC(22:6(4Z,7Z,10Z,13Z,16Z,19Z)/20:5(5Z,8Z,11Z,14Z,17Z)); PC(22:6(4Z,7Z,10Z,13Z,16Z,19Z)/22:0); PC(22:6(4Z,7Z,10Z,13Z,16Z,19Z)/22:1(13Z)); PC(22:6(4Z,7Z,10Z,13Z,16Z,19Z)/22:2(13Z,16Z)); PC(22:6(4Z,7Z,10Z,13Z,16Z,19Z)/22:4(7Z,10Z,13Z,16Z)); PC(22:6(4Z,7Z,10Z,13Z,16Z,19Z)/22:5(4Z,7Z,10Z,13Z,16Z)); PC(22:6(4Z,7Z,10Z,13Z,16Z,19Z)/22:5(7Z,10Z,13Z,16Z,19Z)); PC(22:6(4Z,7Z,10Z,13Z,16Z,19Z)/22:6(4Z,7Z,10Z,13Z,16Z,19Z)); PC(22:6(4Z,7Z,10Z,13Z,16Z,19Z)/24:0); PC(22:6(4Z,7Z,10Z,13Z,16Z,19Z)/24:1(15Z)); PC(22:6(4Z,7Z,10Z,13Z,16Z,19Z)/P-16:0); PC(22:6(4Z,7Z,10Z,13Z,16Z,19Z)/P-18:0); PC(22:6(4Z,7Z,10Z,13Z,16Z,19Z)/P-18:1(11Z)); PC(22:6(4Z,7Z,10Z,13Z,16Z,19Z)/P-18:1(9Z)); PC(24:0/14:0); PC(24:0/14:1(9Z)); PC(24:0/15:0); PC(24:0/16:0); PC(24:0/16:1(9Z)); PC(24:0/18:0); PC(24:0/18:1(11Z)); PC(24:0/18:1(9Z)); PC(24:0/18:2(9Z,12Z)); PC(24:0/18:3(6Z,9Z,12Z)); PC(24:0/18:3(9Z,12Z,15Z)); PC(24:0/18:4(6Z,9Z,12Z,15Z)); PC(24:0/20:0); PC(24:0/20:1(11Z)); PC(24:0/20:2(11Z,14Z)); PC(24:0/20:3(5Z,8Z,11Z)); PC(24:0/20:3(8Z,11Z,14Z)); PC(24:0/20:4(5Z,8Z,11Z,14Z)); PC(24:0/20:4(8Z,11Z,14Z,17Z)); PC(24:0/20:5(5Z,8Z,11Z,14Z,17Z)); PC(24:0/22:0); PC(24:0/22:1(13Z)); PC(24:0/22:2(13Z,16Z)); PC(24:0/22:4(7Z,10Z,13Z,16Z)); PC(24:0/22:5(4Z,7Z,10Z,13Z,16Z)); PC(24:0/22:5(7Z,10Z,13Z,16Z,19Z)); PC(24:0/22:6(4Z,7Z,10Z,13Z,16Z,19Z)); PC(24:0/24:0); PC(24:0/24:1(15Z)); PC(24:0/P-16:0); PC(24:0/P-18:0); PC(24:0/P-18:1(11Z)); PC(24:0/P-18:1(9Z)); PC(24:1(15Z)/14:0); PC(24:1(15Z)/14:1(9Z)); PC(24:1(15Z)/15:0); PC(24:1(15Z)/16:0); PC(24:1(15Z)/16:1(9Z)); PC(24:1(15Z)/18:0); PC(24:1(15Z)/18:1(11Z)); PC(24:1(15Z)/18:1(9Z)); PC(24:1(15Z)/18:2(9Z,12Z)); PC(24:1(15Z)/18:3(6Z,9Z,12Z)); PC(24:1(15Z)/18:3(9Z,12Z,15Z)); PC(24:1(15Z)/18:4(6Z,9Z,12Z,15Z)); PC(24:1(15Z)/20:0); PC(24:1(15Z)/20:1(11Z)); PC(24:1(15Z)/20:2(11Z,14Z)); PC(24:1(15Z)/20:3(5Z,8Z,11Z)); PC(24:1(15Z)/20:3(8Z,11Z,14Z)); PC(24:1(15Z)/20:4(5Z,8Z,11Z,14Z)); PC(24:1(15Z)/20:4(8Z,11Z,14Z,17Z)); PC(24:1(15Z)/20:5(5Z,8Z,11Z,14Z,17Z)); PC(24:1(15Z)/22:0); PC(24:1(15Z)/22:1(13Z)); PC(24:1(15Z)/22:2(13Z,16Z)); PC(24:1(15Z)/22:4(7Z,10Z,13Z,16Z)); PC(24:1(15Z)/22:5(4Z,7Z,10Z,13Z,16Z)); PC(24:1(15Z)/22:5(7Z,10Z,13Z,16Z,19Z)); PC(24:1(15Z)/22:6(4Z,7Z,10Z,13Z,16Z,19Z)); PC(24:1(15Z)/24:0); PC(24:1(15Z)/24:1(15Z)); PC(24:1(15Z)/P-16:0); PC(24:1(15Z)/P-18:0); PC(24:1(15Z)/P-18:1(11Z)); PC(24:1(15Z)/P-18:1(9Z)); PC(O-16:0/18:2(9Z,12Z)); PC(20:3(8Z,11Z,14Z)/20:1(11Z)); PC(22:1(13Z)/18:1(11Z)); PC(P-16:0/14:0); PC(P-16:0/14:1(9Z)); PC(P-16:0/15:0); PC(P-16:0/16:0); PC(P-16:0/16:1(9Z)); PC(P-16:0/18:0); PC(P-16:0/18:1(11Z)); PC(P-16:0/18:1(9Z)); PC(P-16:0/18:2(9Z,12Z)); PC(P-16:0/18:3(6Z,9Z,12Z)); PC(P-16:0/18:3(9Z,12Z,15Z)); PC(P-16:0/18:4(6Z,9Z,12Z,15Z)); PC(P-16:0/20:0); PC(P-16:0/20:1(11Z)); PC(P-16:0/20:2(11Z,14Z)); PC(P-16:0/20:3(5Z,8Z,11Z)); PC(P-16:0/20:3(8Z,11Z,14Z)); PC(P-16:0/20:4(5Z,8Z,11Z,14Z)); PC(P-16:0/20:4(8Z,11Z,14Z,17Z)); PC(P-16:0/20:5(5Z,8Z,11Z,14Z,17Z)); PC(P-16:0/22:0); PC(P-16:0/22:1(13Z)); PC(P-16:0/22:2(13Z,16Z)); PC(P-16:0/22:4(7Z,10Z,13Z,16Z)); PC(P-16:0/22:5(4Z,7Z,10Z,13Z,16Z)); PC(P-16:0/22:5(7Z,10Z,13Z,16Z,19Z)); PC(P-16:0/22:6(4Z,7Z,10Z,13Z,16Z,19Z)); PC(P-16:0/24:0); PC(P-16:0/24:1(15Z)); PC(P-18:0/14:0); PC(P-18:0/14:1(9Z)); PC(P-18:0/15:0); PC(P-18:0/16:0); PC(P-18:0/16:1(9Z)); PC(P-18:0/18:0); PC(P-18:0/18:1(11Z)); PC(P-18:0/18:1(9Z)); PC(P-18:0/18:2(9Z,12Z)); PC(P-18:0/18:3(6Z,9Z,12Z)); PC(P-18:0/18:3(9Z,12Z,15Z)); PC(P-18:0/18:4(6Z,9Z,12Z,15Z)); PC(P-18:0/20:0); PC(P-18:0/20:1(11Z)); PC(P-18:0/20:2(11Z,14Z)); PC(P-18:0/20:3(5Z,8Z,11Z)); PC(P-18:0/20:3(8Z,11Z,14Z)); PC(P-18:0/20:4(5Z,8Z,11Z,14Z)); PC(P-18:0/20:4(8Z,11Z,14Z,17Z)); PC(P-18:0/20:5(5Z,8Z,11Z,14Z,17Z)); PC(P-18:0/22:0); PC(P-18:0/22:1(13Z)); PC(P-18:0/22:2(13Z,16Z)); PC(P-18:0/22:4(7Z,10Z,13Z,16Z)); PC(P-18:0/22:5(4Z,7Z,10Z,13Z,16Z)); PC(P-18:0/22:5(7Z,10Z,13Z,16Z,19Z)); PC(P-18:0/22:6(4Z,7Z,10Z,13Z,16Z,19Z)); PC(P-18:0/24:0); PC(P-18:0/24:1(15Z)); PC(P-18:1(11Z)/14:0); PC(P-18:1(11Z)/14:1(9Z)); PC(P-18:1(11Z)/15:0); PC(P-18:1(11Z)/16:0); PC(P-18:1(11Z)/16:1(9Z)); PC(P-18:1(11Z)/18:0); PC(P-18:1(11Z)/18:1(11Z)); PC(P-18:1(11Z)/18:1(9Z)); PC(P-18:1(11Z)/18:2(9Z,12Z)); PC(P-18:1(11Z)/18:3(6Z,9Z,12Z)); PC(P-18:1(11Z)/18:3(9Z,12Z,15Z)); PC(P-18:1(11Z)/18:4(6Z,9Z,12Z,15Z)); PC(P-18:1(11Z)/20:0); PC(P-18:1(11Z)/20:1(11Z)); PC(P-18:1(11Z)/20:2(11Z,14Z)); PC(P-18:1(11Z)/20:3(5Z,8Z,11Z)); PC(P-18:1(11Z)/20:3(8Z,11Z,14Z)); PC(P-18:1(11Z)/20:4(5Z,8Z,11Z,14Z)); PC(P-18:1(11Z)/20:4(8Z,11Z,14Z,17Z)); PC(P-18:1(11Z)/20:5(5Z,8Z,11Z,14Z,17Z)); PC(P-18:1(11Z)/22:0); PC(P-18:1(11Z)/22:1(13Z)); PC(P-18:1(11Z)/22:2(13Z,16Z)); PC(P-18:1(11Z)/22:4(7Z,10Z,13Z,16Z)); PC(P-18:1(11Z)/22:5(4Z,7Z,10Z,13Z,16Z)); PC(P-18:1(11Z)/22:5(7Z,10Z,13Z,16Z,19Z)); PC(P-18:1(11Z)/22:6(4Z,7Z,10Z,13Z,16Z,19Z)); PC(P-18:1(11Z)/24:0); PC(P-18:1(11Z)/24:1(15Z)); PC(P-18:1(9Z)/14:0); PC(P-18:1(9Z)/14:1(9Z)); PC(P-18:1(9Z)/15:0); PC(P-18:1(9Z)/16:0); PC(P-18:1(9Z)/16:1(9Z)); PC(P-18:1(9Z)/18:0); PC(P-18:1(9Z)/18:1(11Z)); PC(P-18:1(9Z)/18:1(9Z)); PC(P-18:1(9Z)/18:2(9Z,12Z)); PC(P-18:1(9Z)/18:3(6Z,9Z,12Z)); PC(P-18:1(9Z)/18:3(9Z,12Z,15Z)); PC(P-18:1(9Z)/18:4(6Z,9Z,12Z,15Z)); PC(P-18:1(9Z)/20:0); PC(P-18:1(9Z)/20:1(11Z)); PC(P-18:1(9Z)/20:2(11Z,14Z)); PC(P-18:1(9Z)/20:3(5Z,8Z,11Z)); PC(P-18:1(9Z)/20:3(8Z,11Z,14Z)); PC(P-18:1(9Z)/20:4(5Z,8Z,11Z,14Z)); PC(P-18:1(9Z)/20:4(8Z,11Z,14Z,17Z)); PC(P-18:1(9Z)/20:5(5Z,8Z,11Z,14Z,17Z)); PC(P-18:1(9Z)/22:0); PC(P-18:1(9Z)/22:1(13Z)); PC(P-18:1(9Z)/22:2(13Z,16Z)); PC(P-18:1(9Z)/22:4(7Z,10Z,13Z,16Z)); PC(P-18:1(9Z)/22:5(4Z,7Z,10Z,13Z,16Z)); PC(P-18:1(9Z)/22:5(7Z,10Z,13Z,16Z,19Z)); PC(P-18:1(9Z)/22:6(4Z,7Z,10Z,13Z,16Z,19Z)); PC(P-18:1(9Z)/24:0); PC(P-18:1(9Z)/24:1(15Z)); PC(18:1(9Z)e/2:0); PC(14:0/18:1(12Z)-2OH(9,10)); PC(14:0/18:1(12Z)-O(9S,10R)); PC(14:0/18:1(9Z)-O(12,13)); PC(14:0/18:2(10E,12Z)+=O(9)); PC(14:0/18:2(9Z,11E)+=O(13)); PC(14:0/18:3(10,12,15)-OH(9)); PC(14:0/18:3(9,11,15)-OH(13)); PC(14:0/20:3(5Z,11Z,14Z)-O(8,9)); PC(14:0/20:3(5Z,8Z,11Z)-O(14R,15S)); PC(14:0/20:3(5Z,8Z,14Z)-O(11S,12R)); PC(14:0/20:3(6,8,11)-OH(5)); PC(14:0/20:3(8Z,11Z,14Z)-2OH(5,6)); PC(14:0/20:3(8Z,11Z,14Z)-O(5,6)); PC(14:0/20:4(5E,8Z,12Z,14Z)-OH(11R)); PC(14:0/20:4(5Z,7E,11Z,14Z)-OH(9)); PC(14:0/20:4(5Z,8Z,10E,14Z)-OH(12S)); PC(14:0/20:4(5Z,8Z,11Z,13E)+=O(15)); PC(14:0/20:4(5Z,8Z,11Z,13E)-OH(15S)); PC(14:0/20:4(5Z,8Z,11Z,14Z)-OH(16R)); PC(14:0/20:4(5Z,8Z,11Z,14Z)-OH(17)); PC(14:0/20:4(5Z,8Z,11Z,14Z)-OH(18R)); PC(14:0/20:4(5Z,8Z,11Z,14Z)-OH(19S)); PC(14:0/20:4(5Z,8Z,11Z,14Z)-OH(20)); PC(14:0/20:4(6E,8Z,11Z,13E)-2OH(5S,15S)); PC(14:0/20:4(6E,8Z,11Z,14Z)+=O(5))